A KEGG organism pathway
Organism: Thermotoga sp. 2812B (Prokaryotes > Bacteria > Thermotogota > Thermotoga)
Projected from a reference pathway through KEGG orthologs, so not all of it need apply to this organism.

Reactions:
  L-Methionine => S-Adenosyl-L-methionine. Orthophosphate + Diphosphate + S-Adenosyl-L-methionine <=> ATP + L-Methionine + H2O (R00177, EC 2.5.1.6). Catalysed by S-adenosylmethionine synthetase: T2812B_05855.
  cis-beta-D-Glucosyl-2-hydroxycinnamate => cis-2-Hydroxycinnamate. cis-beta-D-Glucosyl-2-hydroxycinnamate + H2O <=> cis-2-Hydroxycinnamate + D-Glucose (R04998, EC 3.2.1.21). Catalysed by beta-glucosidase: T2812B_02555, T2812B_04415, T2812B_04660; beta-glucosidase: T2812B_04925.

Name of this pathway: Biosynthesis of various plant secondary metabolites - Thermotoga sp. 2812B
KEGG pathway thq00999
Class: Metabolism > Biosynthesis of other secondary metabolites
